Organism: Homo sapiens
Category: Metabolic

Summary
A triglyceride (TG, triacylglycerol, TAG, or triacylglyceride) is an ester derived from glycerol and three fatty acids. Triglycerides are the main constituents of body fat in humans and other animals, as well as vegetable fat. They are also present in the blood to enable the bidirectional transference of adipose fat and blood glucose from the liver, and are a major component of human skin oils. (Wikipedia) De novo biosynthesis of triglycerides is also known as the phosphatidic acid pathway, and it is mainly associated with the liver and adipose tissue. All membrane-localized enzymes are coloured dark green in the image. First, dihydroxyacetone phosphate (or glycerone phosphate) from glycolysis is used by the cytosolic enzyme glycerol-3-phosphate dehydrogenase [NAD(+)] to synthesize sn-glycerol 3-phosphate. Second, the mitochondrial outer membrane enzyme glycerol-3-phosphate acyltransferase esterifies an acyl-group to the sn-1 position of sn-glycerol 3-phosphate to form 1-acyl-sn-glycerol 3-phosphate (lysophosphatidic acid or LPA). The next three steps are localized to the endoplasmic reticulum membrane. The enzyme 1-acyl-sn-glycerol-3-phosphate acyltransferase converts LPA into phosphatidic acid (1,2-diacyl-sn-glycerol 3-phosphate) by esterifying an acyl-group to the sn-2 position of the glycerol backbone. Next, magnesium-dependent phosphatidate phosphatase catalyzes the conversion of phosphatidic acid into diacylglycerol. Last, the enzyme diacylglycerol O-acyltransferase synthesizes triacylglycerol from diacylglycerol and a fatty acyl-CoA.

Proteins
Glycerol-3-phosphate acyltransferase 1, mitochondrial (GPAM, Q9HCL2); Glycerol-3-phosphate dehydrogenase [NAD(+)], cytoplasmic (GPD1, P21695); 1-acyl-sn-glycerol-3-phosphate acyltransferase alpha (AGPAT1, Q99943); Diacylglycerol O-acyltransferase 1 (DGAT1, O75907); Phosphatidate phosphatase LPIN1 (LPIN1, Q14693)

Metabolites
Coenzyme A; DG(15:0/18:1(11Z)/0:0); Dihydroxyacetone phosphate; Eicosatetraenoyl-CoA; Glycerol 3-phosphate; Hydrogen Ion; LPA(15:0/0:0); NAD; NADH; PA(15:0/18:1(11Z)); Pentadecanoyl-CoA; Phosphate; TG(15:0/18:1(11Z)/20:4(8Z,11Z,14Z,17Z)); Water; cis-Vaccenoyl-CoA

Steps
1. NADH + Dihydroxyacetone phosphate + Hydrogen Ion => NAD + Glycerol 3-phosphate; catalysed by Glycerol-3-phosphate dehydrogenase [NAD(+)], cytoplasmic (GPD1)
2. Pentadecanoyl-CoA + Glycerol 3-phosphate => Coenzyme A + LPA(15:0/0:0); catalysed by Glycerol-3-phosphate acyltransferase 1, mitochondrial (GPAM)
3. LPA(15:0/0:0) + cis-Vaccenoyl-CoA => Coenzyme A + PA(15:0/18:1(11Z)); catalysed by 1-acyl-sn-glycerol-3-phosphate acyltransferase alpha (AGPAT1)
4. Water + PA(15:0/18:1(11Z)) => DG(15:0/18:1(11Z)/0:0) + Phosphate; catalysed by Phosphatidate phosphatase LPIN1 (LPIN1)
5. DG(15:0/18:1(11Z)/0:0) + Eicosatetraenoyl-CoA => Coenzyme A + TG(15:0/18:1(11Z)/20:4(8Z,11Z,14Z,17Z)); catalysed by Diacylglycerol O-acyltransferase 1 (DGAT1)

Linked pathways
Glycolysis via Dihydroxyacetone phosphate

References
PMID 18238778, PMID 21873652, PMID 16214399, PMID 8944226, PMID 24549054, PMID 7772607, PMID 14702039, PMID 17974005

Pathway: De Novo Triacylglycerol Biosynthesis TG(15:0/18:1(11Z)/20:4(8Z,11Z,14Z,17Z)) (SMP0017175, PW018050)